Inositol phosphate metabolism in Streptomyces avermitilis MA-4680 = NBRC 14893
Subsystem of KBase model GCF_000009765.2, a genome-scale metabolic model of Streptomyces avermitilis MA-4680 = NBRC 14893. It holds 7 reactions and 9 genes.
The model file names no subsystems; reactions are grouped by the subsystem or pathway that their identifiers have in BiGG, VMH, KEGG or MetaCyc, so a group may be only a fragment of its pathway.

- H2O + Inositol 1-phosphate → Phosphate + L-Inositol in the cytosol. 1D-myo-Inositol 1-phosphate phosphohydrolase (EC 3.1.3.25), encoded by SAVERM_RS12560 and SAVERM_RS02360. KEGG R01185.
- Inositol 1-phosphate ⇌ D-glucose-6-phosphate in the cytosol. myo-Inositol-1-phosphate synthase, encoded by SAVERM_RS22210.
- DKHP ⇌ Glycerone-phosphate + 3-Oxopropanoate in the cytosol. 2-Deoxy-5-keto-D-gluconic acid 6-phosphate Dihydroxyacetone phosphate-lyase (EC 4.1.2.29), encoded by SAVERM_RS36720 and SAVERM_RS27560. KEGG R05378.
- H2O + Inositol 4-phosphate → Phosphate + L-Inositol in the cytosol. 1D-myo-Inositol 4-phosphate phosphohydrolase (EC 3.1.3.25), encoded by SAVERM_RS12560 and SAVERM_RS02360. KEGG R01186.
- 2-Inosose → H2O + DKDI in the cytosol. 2,4,6/3,5-Pentahydroxycyclohexanone hydro-lyase (EC 4.2.1.44), encoded by SAVERM_RS36745 and SAVERM_RS27550. KEGG R02782.
- H2O + DKDI → H+ + 5-Deoxy glucuronic acid in the cytosol. 3D-(3,5/4)-Trihydroxycyclohexane-1,2-dione acylhydrolase (decyclizing) (EC 3.7.1.-, 3.7.1.22), encoded by iolD [SAVERM_RS27570] and iolD [SAVERM_RS36710]. KEGG R08603.
- 5-Deoxy glucuronic acid ⇌ DKH in the cytosol. 5-Deoxy-glucuranate isomerase (EC 5.3.1.-), encoded by iolB [SAVERM_RS27565] and iolB [SAVERM_RS36715]. KEGG R08503.